Biosynthesis of nucleotide sugars - Eubacterium siraeum V10Sc8a
KEGG pathway esr01250
Organism: Eubacterium siraeum V10Sc8a (Prokaryotes > Bacteria > Clostridia > unclassified Oscillospiraceae)
The steps and any description are KEGG's general ones. This genome's genes are matched to them by orthology.
Class: Pathway map

UDP-Glc biosynthesis, Glc => UDP-Glc (module M00549, complete in this genome):
(1) alpha-D-Glucose => alpha-D-Glucose 6-phosphate. ATP + alpha-D-Glucose <=> ADP + alpha-D-Glucose 6-phosphate (R01786, EC 2.7.1.2). Catalysed by glucokinase: ES1_01100, ES1_17470.
(2) alpha-D-Glucose 6-phosphate => D-Glucose 1-phosphate. D-Glucose 1-phosphate <=> alpha-D-Glucose 6-phosphate (R00959, EC 5.4.2.2). Catalysed by phosphoglucomutase: ES1_08860.
(3) D-Glucose 1-phosphate => UDP-glucose. UTP + D-Glucose 1-phosphate <=> Diphosphate + UDP-glucose (R00289, EC 2.7.7.9). Catalysed by UTP--glucose-1-phosphate uridylyltransferase: ES1_07540.

UDP-Galf biosynthesis, UDP-Glc => UDP-Galf (module M01004, complete in this genome):
(1) UDP-glucose <=> UDP-alpha-D-galactose (R00291, EC 5.1.3.2). Catalysed by UDP-glucose 4-epimerase: ES1_16660, ES1_22690.
(2) UDP-alpha-D-galactose <=> UDP-alpha-D-galactofuranose (R00505, EC 5.4.99.9). Catalysed by UDP-galactopyranose mutase: ES1_08200, ES1_22670.

CDP-Abe biosynthesis, Glc-1P => CDP-Abe (module M01030, partly present):
(1) D-Glucose 1-phosphate => CDP-glucose. CTP + D-Glucose 1-phosphate <=> Diphosphate + CDP-glucose (R00956, EC 2.7.7.33). Catalysed by glucose-1-phosphate cytidylyltransferase: ES1_22720.
(2) CDP-glucose => CDP-4-dehydro-6-deoxy-D-glucose. CDP-glucose <=> CDP-4-dehydro-6-deoxy-D-glucose + H2O (R02426, EC 4.2.1.45). Catalysed by CDP-glucose 4,6-dehydratase: ES1_22700.
(3) CDP-4-dehydro-6-deoxy-D-glucose => CDP-4-dehydro-3,6-dideoxy-D-glucose. Reaction R03391 or R03392. No gene is listed for this step.
(4) CDP-4-dehydro-3,6-dideoxy-D-glucose => CDP-abequose. Reaction R08711. No gene is listed for this step.

Further reactions:
- D-Fructose 6-phosphate => D-Glucosamine 6-phosphate. L-Glutamine + D-Fructose 6-phosphate <=> L-Glutamate + D-Glucosamine 6-phosphate (R00768, EC 2.6.1.16). Catalysed by glutamine---fructose-6-phosphate transaminase (isomerizing): ES1_02640.
- D-Fructose 6-phosphate <=> D-Mannose 6-phosphate. D-Mannose 6-phosphate <=> D-Fructose 6-phosphate (R00772, EC 5.3.1.8). Catalysed by mannose-6-phosphate isomerase: ES1_17460.
- 3-Deoxy-D-manno-octulosonate => CMP-3-deoxy-D-manno-octulosonate. CTP + 3-Deoxy-D-manno-octulosonate <=> Diphosphate + CMP-3-deoxy-D-manno-octulosonate (R03351, EC 2.7.7.38). Catalysed by 3-deoxy-manno-octulosonate cytidylyltransferase (CMP-KDO synthetase): ES1_22760.
- dTDP-4-oxo-6-deoxy-D-glucose <=> dTDP-4-dehydro-beta-L-rhamnose (R06514, EC 5.1.3.13). Catalysed by dTDP-4-dehydrorhamnose 3,5-epimerase: ES1_22680.
- alpha-D-Galactose => alpha-D-Galactose 1-phosphate. ATP + alpha-D-Galactose <=> ADP + alpha-D-Galactose 1-phosphate (R01092, EC 2.7.1.6). Catalysed by galactokinase: ES1_08740.
- D-Glucose 1-phosphate => ADP-glucose. ATP + D-Glucose 1-phosphate <=> Diphosphate + ADP-glucose (R00948, EC 2.7.7.27). Catalysed by glucose-1-phosphate adenylyltransferase: ES1_11150, ES1_11160.
- alpha-D-Glucose 6-phosphate <=> D-Fructose 6-phosphate (R13199, EC 5.3.1.9). Catalysed by glucose-6-phosphate isomerase: ES1_14350.
- UDP-L-arabinose <=> UDP-L-arabinofuranose (R09009, EC 5.4.99.9). Catalysed by UDP-galactopyranose mutase: ES1_08200, ES1_22670.

Modules complete in this genome:
- UDP-Glc biosynthesis, Glc => UDP-Glc (M00549)
- UDP-Galf biosynthesis, UDP-Glc => UDP-Galf (M01004)
